One subsystem of Gut microbiome atlas model msp_0709, a genome-scale metabolic model of Firmicutes bacterium CAG:341 (metagenomic species pangenome msp_0709): 46 reactions.
The model file names no subsystems; reactions are grouped by the subsystem or pathway that their identifiers have in BiGG, VMH, KEGG or MetaCyc, so a group may be only a fragment of its pathway.

1. Cytidine-5'-monophosphate phosphohydrolase, EC 3.1.3.5, 3.1.3.5
   H2O + CMP => Phosphate + H+ + Cytidine  (cytosol)

2. ATP:cytidine 5'-phosphotransferase, EC 2.7.1.48
   ATP + Cytidine => ADP + CMP  (cytosol)

3. UTP:cytidine 5'-phosphotransferase, EC 2.7.1.48
   UTP + Cytidine => UDP + CMP  (cytosol)

4. GTP:cytidine 5'-phosphotransferase, EC 2.7.1.48
   GTP + Cytidine => GDP + CMP  (cytosol)

5. ITP:cytidine 5'-phosphotransferase, EC 2.7.1.48
   ITP + Cytidine => CMP + IDP  (cytosol)

6. Cytidine aminohydrolase, EC 3.5.4.5
   H2O + H+ + Cytidine => NH3 + Uridine  (cytosol)

7. ATP:uridine 5'-phosphotransferase, EC 2.7.1.48
   ATP + Uridine => ADP + UMP  (cytosol)

8. ATP:nucleoside-phosphate phosphotransferase, EC 2.7.4.4, 2.7.4.14, 2.7.4.22, 2.7.4.-
   ATP + UMP <=> ADP + UDP  (cytosol)

9. Uridine 5'-monophosphate phosphohydrolase, EC 3.1.3.5, 3.1.3.5
   H2O + UMP => Phosphate + H+ + Uridine  (cytosol)

10. UTP:uridine 5'-phosphotransferase, EC 2.7.1.48
   UTP + Uridine => UDP + UMP  (cytosol)

11. Orotidine-5'-phosphate carboxy-lyase, EC 4.1.1.23
   H+ + Orotidylic acid <=> CO2 + UMP  (cytosol)

12. GTP:uridine 5'-phosphotransferase, EC 2.7.1.48
   GTP + Uridine => GDP + UMP  (cytosol)

13. ITP:uridine 5'-phosphotransferase, EC 2.7.1.48
   ITP + Uridine => IDP + UMP  (cytosol)

14. Uridine:orthophosphate ribosyltransferase, EC 2.4.2.2, 2.4.2.3
   Phosphate + H+ + Uridine <=> Uracil + Ribose 1-phosphate  (cytosol)

15. UMP:pyrophosphate phosphoribosyltransferase, EC 2.4.2.9
   Uracil + PRPP => PPi + UMP  (cytosol)

16. deoxyuridine:orthophosphate 2-deoxy-D-ribosyltransferase, EC 2.4.2.1, 2.4.2.4, 2.4.2.23, 2.4.2.2
   Phosphate + H+ + Deoxyuridine <=> Uracil + deoxyribose-1-phosphate  (cytosol)

17. Thymidine:orthophosphate deoxyribosyltransferase, EC 2.4.2.4
   Phosphate + H+ + Thymidine <=> Thymine + deoxyribose-1-phosphate  (cytosol)

18. Cytidine:orthophosphate alpha-D-ribosyltransferase, EC 2.4.2.2
   Phosphate + H+ + Cytidine <=> Cytosine + Ribose 1-phosphate  (cytosol)

19. Cytosine aminohydrolase, EC 3.5.4.1
   H2O + H+ + Cytosine => NH3 + Uracil  (cytosol)

20. dGTP:uridine 5'-phosphotransferase, EC 2.7.1.48
   dGTP + Uridine => UMP + dGDP  (cytosol)

21. dUTP:uridine 5'-phosphotransferase, EC 2.7.1.48
   Uridine + dUTP => UMP + dUDP  (cytosol)

22. ATP:dTMP phosphotransferase, EC 2.7.4.4, 2.7.4.9
   ATP + dUMP <=> ADP + dUDP  (cytosol)

23. dGTP:cytidine 5'-phosphotransferase, EC 2.7.1.48
   dGTP + Cytidine => CMP + dGDP  (cytosol)

24. dUTP:cytidine 5'-phosphotransferase, EC 2.7.1.48
   dUTP + Cytidine => CMP + dUDP  (cytosol)

25. ATP:CMP phosphotransferase, EC 2.7.4.14
   ATP + CMP <=> ADP + CDP  (cytosol)

26. Carbon-dioxide:L-glutamine amido-ligase (ADP-forming,, EC 6.3.5.5
   H2O + 2 ATP + L-Glutamine + H2CO3 => 2 ADP + Phosphate + L-Glutamate + H+ + Carbamoylphosphate  (cytosol)

27. Carbamoyl-phosphate:L-aspartate carbamoyltransferase, EC 2.1.3.2
   L-Aspartate + Carbamoylphosphate => Phosphate + 2 H+ + N-Carbamoyl-L-aspartate  (cytosol)

28. (S)-Dihydroorotate amidohydrolase, EC 3.5.2.3
   H2O + S-Dihydroorotate <=> H+ + N-Carbamoyl-L-aspartate  (cytosol)

29. P1,P4-Bis(5'-nucleosyl)-tetraphosphate nucleotidohydrolase, EC 3.6.1.17
   H2O + UppppU => UTP + UMP  (cytosol)

30. UTP:ammonia ligase(ADP-forming), EC 6.3.4.2
   ATP + NH3 + UTP <=> ADP + Phosphate + CTP + 2 H+  (cytosol)

31. CTP aminohydrolase, EC 3.5.4.13
   H2O + CTP + H+ => NH3 + UTP  (cytosol)

32. UTP:ammonia ligase(ADP-forming), EC 6.3.4.2
   H2O + ATP + L-Glutamine + UTP => ADP + Phosphate + L-Glutamate + CTP + 2 H+  (cytosol)

33. Ribonucleotide reductase: UTP, EC 1.17.4.2
   UTP + trdrd => H2O + dUTP + trdox  (cytosol)

34. dUTP nucleotidohydrolase, EC 3.6.1.19, 3.6.1.23
   H2O + dUTP => PPi + dUMP  (cytosol)

35. 5'-nucleotidase (dUMP), EC 3.1.3.5, 3.1.3.5
   H2O + dUMP => Phosphate + H+ + Deoxyuridine  (cytosol)

36. ATP:deoxyuridine 5'-phosphotransferase, EC 2.7.1.21
   ATP + Deoxyuridine => ADP + dUMP  (cytosol)

37. 5-Methylcytosine aminohydrolase, EC 3.5.4.1
   H2O + H+ + 5-Methylcytosine => NH3 + Thymine  (cytosol)

38. (S)-Dihydroorotate:(acceptor) oxidoreductase, EC 1.3.1.14, 1.3.99.11, 1.3.3.2
   NADH + H+ + Orotate => NAD + S-Dihydroorotate  (cytosol)

39. Orotidine-5'-phosphate:pyrophosphate phosphoribosyltransferase, EC 2.4.2.10
   PRPP + Orotate => PPi + Orotidylic acid  (cytosol)

40. ATP:dTMP phosphotransferase, EC 2.7.4.12, 2.7.4.9
   ATP + dTMP <=> ADP + dTDP  (cytosol)

41. Deoxycytidine aminohydrolase, EC 3.5.4.14, 3.5.4.5
   H2O + H+ + Deoxycytidine => NH3 + Deoxyuridine  (cytosol)

42. 2',3'-Cyclic UMP 3'-nucleotidohydrolase, EC 3.1.4.16
   H2O + 2',3'-Cyclic UMP => 3'-UMP  (cytosol)

43. Uridine 3'-monophosphate phosphohydrolase, EC 3.1.3.6
   H2O + 3'-UMP => Phosphate + H+ + Uridine  (cytosol)

44. 2',3'-Cyclic CMP 3'-nucleotidohydrolase, EC 3.1.4.16
   H2O + 2',3'-Cyclic CMP => 3'-CMP  (cytosol)

45. Cytidine 3'-phosphate phosphohydrolase, EC 3.1.3.6
   H2O + 3'-CMP => Phosphate + H+ + Cytidine  (cytosol)

46. TRDR, EC 1.6.4.5, 1.8.1.9
   NADP + trdrd => NADPH + H+ + trdox  (cytosol)

Subsystem: Pyrimidine metabolism